SRR9205717.asm1 (Gibbons-Lab/2021_microbiome_course_data): Cysteine Metabolism
Organism: an organism or community that the file does not name
17 reactions and 29 genes.
The model file names no subsystems; reactions are grouped by the subsystem or pathway that their identifiers have in BiGG, VMH, KEGG or MetaCyc, so a group may be only a fragment of its pathway.

reaction | equation | compartment | EC | gene rule | PMID
3-sulfino-alanine transaminase (irreversible) | 3-Sulfino-L-alanine + 2-Oxoglutarate + H+ ⇌ 3-Sulfinopyruvate + L-Glutamate | cytosol | 2.6.1.1 | k141_61_155 or k141_72_6 | -
Alanyl aminopeptidase (cys-gly) | Cys Gly + H2O → L-Cysteine + Glycine | cytosol | 3.4.11.1, 3.4.11.2, 3.4.11.23, 3.4.13.-, 3.4.13.18 | k141_130_117 or k141_40_74 or k141_95_209 or (k141_73_28 and k141_98_249) | -
Cysteine Desulfhydrase | L-Cysteine + H2O → Hydrogen sulfide + Ammonium + Pyruvate | cytosol | 4.4.1.1, 4.4.1.28, 4.4.1.8 | k141_101_15 or k141_104_28 or k141_50_16 or k141_61_46 or k141_79_11 | -
Cysteine synthase | O-Acetyl-L-serine + Hydrogen sulfide → Acetate + L-Cysteine + H+ | cytosol | 2.5.1.47, 2.5.1.65 | k141_101_15 or k141_8_120 or k141_99_9 | -
Cysteine desulfurase | L-Cysteine ⇌ L-Alanine + Sulfur | cytosol | - | k141_65_71 | -
Cysteine transaminase | 2-Oxoglutarate + L-Cysteine → L-Glutamate + Mercaptopyruvate | cytosol | 2.6.1.1, 2.6.1.3 | k141_61_155 or k141_65_365 or k141_72_6 | -
Cysteine synthase | O-Acetyl-L-serine + Hydrogen sulfide → Acetate + L-Cysteine + H+ | cytosol | 2.5.1.47, 2.5.1.65 | k141_8_120 | -
ASPA2 | 3-Sulfino-L-alanine + 2-Oxoglutarate + H+ → 3-Sulfinopyruvate + L-Glutamate | cytosol | - | k141_72_6 | -
Sulfate adenyltransferase | ATP + GTP + H2O + Sulfate → Adenosine 5'-phosphosulfate + GDP + Phosphate + Diphosphate | cytosol | 2.7.7.4 | k141_23_74 and k141_23_75 | -
Adenylyl-sulfate kinase | Adenosine 5'-phosphosulfate + ATP → ADP + H+ + 3'-Phosphoadenylyl sulfate | cytosol | 2.7.1.25 | k141_23_73 or k141_23_75 or (k141_23_74 and k141_23_75) | -
Phosphoadenylyl-sulfate reductase (thioredoxin) | 3'-Phosphoadenylyl sulfate + Reduced thioredoxin → 2 H+ + Adenosine 3',5'-bisphosphate + Sulfite + Oxidized thioredoxin | cytosol | 1.8.4.8 | k141_101_120 or k141_101_218 or k141_41_47 | -
3',5'-bisphosphate nucleotidase | H2O + Adenosine 3',5'-bisphosphate → AMP + Phosphate | cytosol | 3.1.3.7, 3.1.3.97 | k141_23_71 | -
Sulfite reductase (NADPH2) | 5 H+ + 3 NADPH + Sulfite → 3 H2O + Hydrogen sulfide + 3 NADP+ | cytosol | 1.8.1.2 | k141_40_129 or k141_83_17 | -
Serine O-acetyltransferase | Acetyl-CoA + L-Serine ⇌ O-Acetyl-L-serine + CoA | cytosol | 2.3.1.30 | k141_119_172 or k141_23_51 or k141_98_131 | -
Cysteine synthase  Thiosulfate | O-Acetyl-L-serine + Reduced thioredoxin + Thiosulfate → Acetate + L-Cysteine + H+ + Sulfite + Oxidized thioredoxin | cytosol | 2.5.1.47, 2.5.1.49, 4.2.99.8 | k141_101_15 or k141_8_120 | -
O-acetyl-L-serine sulfhydrylase | O-Acetyl-L-serine + Thiosulfate → Acetate + S-Sulfo-L-cysteine | cytosol | 2.5.1.47 | k141_131_4 or k141_8_120 | -
S-sulfo-L-cysteine sulfite lyase | 2 Reduced glutathione + S-Sulfo-L-cysteine → L-Cysteine + Oxidized glutathione + H+ + Sulfite | cytosol | - | - | -

Genes: k141_61_155, k141_72_6, k141_23_73, k141_23_75, k141_23_74, k141_101_15, k141_8_120, k141_130_117, k141_40_74, k141_95_209, k141_73_28, k141_98_249, k141_23_71, k141_104_28, k141_50_16, k141_61_46, k141_79_11, k141_65_71, k141_99_9, k141_65_365, k141_101_120, k141_101_218, k141_41_47, k141_119_172, k141_23_51, k141_98_131, k141_131_4, k141_40_129, k141_83_17